KBase model GCF_000237085.1: Galactose metabolism
Organism: Acetivibrio clariflavus DSM 19732
6 reactions and 11 genes.
The model file names no subsystems; reactions are grouped by the subsystem or pathway that their identifiers have in BiGG, VMH, KEGG or MetaCyc, so a group may be only a fragment of its pathway.

1. ATP:D-tagatose-6-phosphate 1-phosphotransferase, EC 2.7.1.11, 2.7.1.144, 2.7.1.56
   ATP + D-Tagatose 6-phosphate ⇌ ADP + H+ + D-Tagatose 1,6-biphosphate  (cytosol)
   Genes: CLOCL_RS02885 or (CLOCL_RS10845 and CLOCL_RS05615)

2. UDPglucose 4-epimerase, EC 5.1.3.2
   UDP-glucose ⇌ UDP-galactose  (cytosol)
   Genes: CLOCL_RS19330 and CLOCL_RS19935 and CLOCL_RS06090 and CLOCL_RS19360 and CLOCL_RS06000 and CLOCL_RS20520 and CLOCL_RS20460

3. a-galactosidase (stachyose), EC 3.2.1.22
   H2O + Stachyose → Galactose + Melitose  (cytosol)
   Genes: CLOCL_RS12900

4. melibiose galactohydrolase, EC 3.2.1.22
   H2O + Melibiose ⇌ D-Glucose + Galactose  (cytosol)
   Genes: CLOCL_RS12900

5. Raffinose galactohydrolase, EC 3.2.1.22
   H2O + Melitose → Sucrose + Galactose  (cytosol)
   Genes: CLOCL_RS12900

6. rxn03838, EC 3.2.1.22
   H2O + Manninotriose → Galactose + Melibiose  (cytosol)
   Genes: CLOCL_RS12900